One subsystem of Ochrobactrum_A_rhizosphaerae_MAG_01_testmultiplegenomes (TheMEMOLab/SalmonMicrobialGenomeAtlas_SMGA), a genome-scale metabolic model of an organism or community that the file does not name: 144 reactions and 270 genes (part 2 of 2).
The model file names no subsystems; reactions are grouped by the subsystem or pathway that their identifiers have in BiGG, VMH, KEGG or MetaCyc, so a group may be only a fragment of its pathway.

59. TRANS RXNBWI 115528ce
   Iron (Fe3+) [extracellular space] → Iron (Fe3+) [cytosol]
   Genes: Ochrobactrum_A_rhizosphaerae_MAG_01__testmultiplegenomes.RAST.CDS.3567 and (Ochrobactrum_A_rhizosphaerae_MAG_01__testmultiplegenomes.RAST.CDS.3566 or Ochrobactrum_A_rhizosphaerae_MAG_01__testmultiplegenomes.RAST.CDS.3569)

60. TRANS RXNBWI 115637cemaizeexpTHR
   H+ [extracellular space] + L-Threonine [extracellular space] ⇌ H+ [cytosol] + L-Threonine [cytosol]
   Genes: unknown gene

61. TRANS RXNBWI 115637cemaizeexpTYR, EC 2.A.3.1.-
   H+ [extracellular space] + L-Tyrosine [extracellular space] ⇌ H+ [cytosol] + L-Tyrosine [cytosol]
   Genes: unknown gene

62. TRANS RXNBWI 115637cemaizeexpPHE, EC 2.A.3.1.-
   H+ [extracellular space] + L-Phenylalanine [extracellular space] ⇌ H+ [cytosol] + L-Phenylalanine [cytosol]
   Genes: unknown gene

63. TRANS RXNBWI 115637cemaizeexpSER, EC 2.A.42.-.-
   H+ [extracellular space] + L-Serine [extracellular space] ⇌ H+ [cytosol] + L-Serine [cytosol]
   Genes: Ochrobactrum_A_rhizosphaerae_MAG_01__testmultiplegenomes.RAST.CDS.988 or Ochrobactrum_A_rhizosphaerae_MAG_01__testmultiplegenomes.RAST.CDS.203

64. Pantothenate reversible transport via proton symport
   H+ [extracellular space] + pnto_R [extracellular space] ⇌ H+ [cytosol] + pnto_R [cytosol]
   Genes: unknown gene

65. Nicotinate transport Plasma membrane
   Nicotinate [extracellular space] ⇌ Nicotinate [cytosol]
   Genes: unknown gene

66. Inorganic phosphate transporter, EC 2.A.20.-.-
   H+ [cytosol] + Phosphate [cytosol] → H+ [extracellular space] + Phosphate [extracellular space]
   Genes: Ochrobactrum_A_rhizosphaerae_MAG_01__testmultiplegenomes.RAST.CDS.65

67. phosphate transport inout via three Na plus symporter, EC 2.A.58.-.-
   3 Sodium [extracellular space] + Phosphate [extracellular space] → Phosphate [cytosol] + 3 Sodium [cytosol]
   Genes: Ochrobactrum_A_rhizosphaerae_MAG_01__testmultiplegenomes.RAST.CDS.3959

68. TRANS RXNBWI 115401cemaizeexpOH
   H2O [extracellular space] ⇌ H2O [cytosol]
   Genes: Ochrobactrum_A_rhizosphaerae_MAG_01__testmultiplegenomes.RAST.CDS.1423

69. TRANS RXN 173ce
   Ammonium [extracellular space] ⇌ Ammonium [cytosol]
   Genes: Ochrobactrum_A_rhizosphaerae_MAG_01__testmultiplegenomes.RAST.CDS.1445

70. CO2 transporter via diffusion
   CO2 [extracellular space] ⇌ CO2 [cytosol]
   Genes: unknown gene

71. TRANS RXNAVI 26568ce
   O2 [extracellular space] → O2 [cytosol]
   Genes: unknown gene

72. D alanine transport via proton symport, EC 2.A.3.1.-
   D-Alanine [extracellular space] + H+ [extracellular space] ⇌ H+ [cytosol] + D-Alanine [cytosol]
   Genes: Ochrobactrum_A_rhizosphaerae_MAG_01__testmultiplegenomes.RAST.CDS.988 or Ochrobactrum_A_rhizosphaerae_MAG_01__testmultiplegenomes.RAST.CDS.988

73. TRANS RXNBWI 115637cemaizeexpL ALPHA ALANINE
   L-Alanine [extracellular space] + H+ [extracellular space] ⇌ H+ [cytosol] + L-Alanine [cytosol]
   Genes: unknown gene

74. TRANS RXNBWI 115637cemaizeexpASN
   L-Asparagine [extracellular space] + H+ [extracellular space] ⇌ H+ [cytosol] + L-Asparagine [cytosol]
   Genes: Ochrobactrum_A_rhizosphaerae_MAG_01__testmultiplegenomes.RAST.CDS.2933 or Ochrobactrum_A_rhizosphaerae_MAG_01__testmultiplegenomes.RAST.CDS.429

75. calcium transport inout via proton antiporter, EC 2.A.19.-.-
   H+ [cytosol] + Calcium [extracellular space] → H+ [extracellular space] + Calcium [cytosol]
   Genes: unknown gene

76. Cadmium translocating P type ATPase, EC 3.6.3.3, 3.6.3.46, 3.A.3.-.-
   ATP [cytosol] + H2O [cytosol] + Cadmium [cytosol] → H+ [cytosol] + ADP [cytosol] + Phosphate [cytosol] + Cadmium [extracellular space]
   Genes: Ochrobactrum_A_rhizosphaerae_MAG_01__testmultiplegenomes.RAST.CDS.1605 or Ochrobactrum_A_rhizosphaerae_MAG_01__testmultiplegenomes.RAST.CDS.1488

77. TRANS RXN 199ce
   Cytosine [extracellular space] + H+ [extracellular space] ⇌ H+ [cytosol] + Cytosine [cytosol]
   Genes: Ochrobactrum_A_rhizosphaerae_MAG_01__testmultiplegenomes.RAST.CDS.1463

78. oligopeptide transporting ATPase, EC 3.6.3.23, 3.A.1.5.-
   ATP [cytosol] + H2O [cytosol] + Cys Gly [extracellular space] → H+ [cytosol] + ADP [cytosol] + Phosphate [cytosol] + Cys Gly [cytosol]
   Genes: Ochrobactrum_A_rhizosphaerae_MAG_01__testmultiplegenomes.RAST.CDS.1269 or Ochrobactrum_A_rhizosphaerae_MAG_01__testmultiplegenomes.RAST.CDS.535 or (Ochrobactrum_A_rhizosphaerae_MAG_01__testmultiplegenomes.RAST.CDS.2967 or Ochrobactrum_A_rhizosphaerae_MAG_01__testmultiplegenomes.RAST.CDS.1338) or Ochrobactrum_A_rhizosphaerae_MAG_01__testmultiplegenomes.RAST.CDS.1336 or (Ochrobactrum_A_rhizosphaerae_MAG_01__testmultiplegenomes.RAST.CDS.1725 or Ochrobactrum_A_rhizosphaerae_MAG_01__testmultiplegenomes.RAST.CDS.1340 or Ochrobactrum_A_rhizosphaerae_MAG_01__testmultiplegenomes.RAST.CDS.1759 or Ochrobactrum_A_rhizosphaerae_MAG_01__testmultiplegenomes.RAST.CDS.4060) or (Ochrobactrum_A_rhizosphaerae_MAG_01__testmultiplegenomes.RAST.CDS.1339 or Ochrobactrum_A_rhizosphaerae_MAG_01__testmultiplegenomes.RAST.CDS.2968) or (Ochrobactrum_A_rhizosphaerae_MAG_01__testmultiplegenomes.RAST.CDS.2963 or Ochrobactrum_A_rhizosphaerae_MAG_01__testmultiplegenomes.RAST.CDS.1337)

79. ecotine transport in via ABC system
   ATP [cytosol] + H2O [cytosol] + Ectoine [extracellular space] → H+ [cytosol] + ADP [cytosol] + Phosphate [cytosol] + Ectoine [cytosol]
   Genes: Ochrobactrum_A_rhizosphaerae_MAG_01__testmultiplegenomes.RAST.CDS.3263 or Ochrobactrum_A_rhizosphaerae_MAG_01__testmultiplegenomes.RAST.CDS.3262 or Ochrobactrum_A_rhizosphaerae_MAG_01__testmultiplegenomes.RAST.CDS.3264 or Ochrobactrum_A_rhizosphaerae_MAG_01__testmultiplegenomes.RAST.CDS.3261

80. Transport of dicarboxylates extracellular, EC 2.A.56.-.-
   Fumarate [extracellular space] + H+ [extracellular space] ⇌ H+ [cytosol] + Fumarate [cytosol]
   Genes: Ochrobactrum_A_rhizosphaerae_MAG_01__testmultiplegenomes.RAST.CDS.4074 or Ochrobactrum_A_rhizosphaerae_MAG_01__testmultiplegenomes.RAST.CDS.157

81. D galactose transport in via proton symport
   D-Galactose [extracellular space] + H+ [extracellular space] ⇌ H+ [cytosol] + D-Galactose [cytosol]
   Genes: Ochrobactrum_A_rhizosphaerae_MAG_01__testmultiplegenomes.RAST.CDS.1674

82. TRANS RXNBWI 115637cemaizeexpGLY, EC 2.A.3.1.-
   Glycine [extracellular space] + H+ [extracellular space] ⇌ H+ [cytosol] + Glycine [cytosol]
   Genes: Ochrobactrum_A_rhizosphaerae_MAG_01__testmultiplegenomes.RAST.CDS.988

83. L lactate reversible transport via proton symport
   H+ [extracellular space] + L-Lactate [extracellular space] ⇌ H+ [cytosol] + L-Lactate [cytosol]
   Genes: Ochrobactrum_A_rhizosphaerae_MAG_01__testmultiplegenomes.RAST.CDS.2391

84. D malate transport in via proton symport
   H+ [extracellular space] + D-Malate [extracellular space] ⇌ H+ [cytosol] + D-Malate [cytosol]
   Genes: Ochrobactrum_A_rhizosphaerae_MAG_01__testmultiplegenomes.RAST.CDS.4074

85. Maltose permease MAL31, EC 2.A.56.-.-
   H+ [extracellular space] + L-Malate [extracellular space] ⇌ H+ [cytosol] + L-Malate [cytosol]
   Genes: Ochrobactrum_A_rhizosphaerae_MAG_01__testmultiplegenomes.RAST.CDS.157

86. ATP phosphohydrolase disaccharide importing, EC 3.6.3.18
   ATP [cytosol] + H2O [cytosol] + Maltotriose [extracellular space] → H+ [cytosol] + ADP [cytosol] + Phosphate [cytosol] + Maltotriose [cytosol]
   Genes: Ochrobactrum_A_rhizosphaerae_MAG_01__testmultiplegenomes.RAST.CDS.2790

87. L methionine S oxide transport via ABC system
   ATP [cytosol] + H2O [cytosol] + L-Methionine Sulfoxide [extracellular space] → H+ [cytosol] + ADP [cytosol] + Phosphate [cytosol] + L-Methionine Sulfoxide [cytosol]
   Genes: (Ochrobactrum_A_rhizosphaerae_MAG_01__testmultiplegenomes.RAST.CDS.3166 or Ochrobactrum_A_rhizosphaerae_MAG_01__testmultiplegenomes.RAST.CDS.606 or Ochrobactrum_A_rhizosphaerae_MAG_01__testmultiplegenomes.RAST.CDS.1881 or Ochrobactrum_A_rhizosphaerae_MAG_01__testmultiplegenomes.RAST.CDS.2308) and (Ochrobactrum_A_rhizosphaerae_MAG_01__testmultiplegenomes.RAST.CDS.608 or Ochrobactrum_A_rhizosphaerae_MAG_01__testmultiplegenomes.RAST.CDS.1879)

88. L methionine R oxide transport via ABC system
   ATP [cytosol] + H2O [cytosol] + L-methionine-R-sulfoxide [extracellular space] → H+ [cytosol] + ADP [cytosol] + Phosphate [cytosol] + L-methionine-R-sulfoxide [cytosol]
   Genes: (Ochrobactrum_A_rhizosphaerae_MAG_01__testmultiplegenomes.RAST.CDS.608 or Ochrobactrum_A_rhizosphaerae_MAG_01__testmultiplegenomes.RAST.CDS.1879) and (Ochrobactrum_A_rhizosphaerae_MAG_01__testmultiplegenomes.RAST.CDS.3166 or Ochrobactrum_A_rhizosphaerae_MAG_01__testmultiplegenomes.RAST.CDS.606 or Ochrobactrum_A_rhizosphaerae_MAG_01__testmultiplegenomes.RAST.CDS.1881 or Ochrobactrum_A_rhizosphaerae_MAG_01__testmultiplegenomes.RAST.CDS.2308)

89. manganese transport in via proton symport, EC 2.A.55.-.-
   H+ [extracellular space] + Manganese [extracellular space] → H+ [cytosol] + Manganese [cytosol]
   Genes: Ochrobactrum_A_rhizosphaerae_MAG_01__testmultiplegenomes.RAST.CDS.2737

90. riboflavin transport in via proton symport
   H+ [extracellular space] + Riboflavin [extracellular space] ⇌ H+ [cytosol] + Riboflavin [cytosol]
   Genes: unknown gene

91. D serine transport via proton symport, EC 2.A.3.1.-
   H+ [extracellular space] + D-Serine [extracellular space] ⇌ H+ [cytosol] + D-Serine [cytosol]
   Genes: Ochrobactrum_A_rhizosphaerae_MAG_01__testmultiplegenomes.RAST.CDS.988

92. Transport of succinate extracellular, EC 2.A.56.-.-
   H+ [extracellular space] + Succinate [extracellular space] ⇌ H+ [cytosol] + Succinate [cytosol]
   Genes: Ochrobactrum_A_rhizosphaerae_MAG_01__testmultiplegenomes.RAST.CDS.4074 or Ochrobactrum_A_rhizosphaerae_MAG_01__testmultiplegenomes.RAST.CDS.157

93. thymine transport inout via proton symport
   H+ [extracellular space] + Thymine [extracellular space] ⇌ H+ [cytosol] + Thymine [cytosol]
   Genes: Ochrobactrum_A_rhizosphaerae_MAG_01__testmultiplegenomes.RAST.CDS.1800

94. TRANS RXNBWI 115637cemaizeexpTRP, EC 2.A.3.1.-
   H+ [extracellular space] + L-Tryptophan [extracellular space] ⇌ H+ [cytosol] + L-Tryptophan [cytosol]
   Genes: unknown gene

95. allantoin transport in via proton symport
   Allantoin [extracellular space] + H+ [extracellular space] ⇌ H+ [cytosol] + Allantoin [cytosol]
   Genes: Ochrobactrum_A_rhizosphaerae_MAG_01__testmultiplegenomes.RAST.CDS.1463

96. 1 2 diacylglycerol transport via flipping periplasm to cytoplasm n C18 0
   1,2-Diacyl-sn-glycerol (dioctadecanoyl, n-C18:0) [extracellular space] → 1,2-Diacyl-sn-glycerol (dioctadecanoyl, n-C18:0) [cytosol]
   Genes: unknown gene

97. D alanyl D alanine DalaDala transport via ABC system periplasm, EC 3.6.3.23
   ATP [cytosol] + H2O [cytosol] + D-Alanyl-D-alanine [extracellular space] → H+ [cytosol] + ADP [cytosol] + Phosphate [cytosol] + D-Alanyl-D-alanine [cytosol]
   Genes: Ochrobactrum_A_rhizosphaerae_MAG_01__testmultiplegenomes.RAST.CDS.1269 or (Ochrobactrum_A_rhizosphaerae_MAG_01__testmultiplegenomes.RAST.CDS.1338 or Ochrobactrum_A_rhizosphaerae_MAG_01__testmultiplegenomes.RAST.CDS.2967) or Ochrobactrum_A_rhizosphaerae_MAG_01__testmultiplegenomes.RAST.CDS.1336 or (Ochrobactrum_A_rhizosphaerae_MAG_01__testmultiplegenomes.RAST.CDS.4060 or Ochrobactrum_A_rhizosphaerae_MAG_01__testmultiplegenomes.RAST.CDS.1340 or Ochrobactrum_A_rhizosphaerae_MAG_01__testmultiplegenomes.RAST.CDS.1725 or Ochrobactrum_A_rhizosphaerae_MAG_01__testmultiplegenomes.RAST.CDS.1759) or (Ochrobactrum_A_rhizosphaerae_MAG_01__testmultiplegenomes.RAST.CDS.1339 or Ochrobactrum_A_rhizosphaerae_MAG_01__testmultiplegenomes.RAST.CDS.2968) or (Ochrobactrum_A_rhizosphaerae_MAG_01__testmultiplegenomes.RAST.CDS.1337 or Ochrobactrum_A_rhizosphaerae_MAG_01__testmultiplegenomes.RAST.CDS.2963) or Ochrobactrum_A_rhizosphaerae_MAG_01__testmultiplegenomes.RAST.CDS.535

98. ABC 5 RXNcp, EC 3.6.3.33
   ATP [cytosol] + H2O [cytosol] + Cob(I)alamin [extracellular space] ⇌ H+ [cytosol] + ADP [cytosol] + Phosphate [cytosol] + Cob(I)alamin [cytosol]
   Genes: unknown gene

99. chloride Cl 1 transport via diffusion extracellular to periplasm
   Chloride [cytosol] ⇌ Chloride [extracellular space]
   Genes: Ochrobactrum_A_rhizosphaerae_MAG_01__testmultiplegenomes.RAST.CDS.3818 or Ochrobactrum_A_rhizosphaerae_MAG_01__testmultiplegenomes.RAST.CDS.3818

100. Fatty acid dodecanoate transport via facilitated irreversible diffusion extracellular to periplasm
   Dodecanoate (n-C12:0) [extracellular space] → Dodecanoate (n-C12:0) [cytosol]
   Genes: unknown gene

101. iron II transport via diffusion extracellular to periplasm
   Fe2+ [cytosol] ⇌ Fe2+ [extracellular space]
   Genes: Ochrobactrum_A_rhizosphaerae_MAG_01__testmultiplegenomes.RAST.CDS.3565

102. enterochelin transport secretion
   H+ [extracellular space] + Enterochelin [cytosol] ⇌ H+ [cytosol] + Enterochelin [extracellular space]
   Genes: Ochrobactrum_A_rhizosphaerae_MAG_01__testmultiplegenomes.RAST.CDS.1424

103. Glucose dehydrogenase ubiquinone 8 as acceptor periplasm
   H2O [cytosol] + Ubiquinone-8 [extracellular space] + D-Glucose [cytosol] → H+ [cytosol] + Ubiquinol-8 [extracellular space] + D-Gluconate [cytosol]
   Genes: Ochrobactrum_A_rhizosphaerae_MAG_01__testmultiplegenomes.RAST.CDS.1606

104. RXN0 11cp, EC 7.4.2.i
   ATP [cytosol] + H2O [cytosol] + Reduced glutathione [extracellular space] → H+ [cytosol] + ADP [cytosol] + Phosphate [cytosol] + Reduced glutathione [cytosol]
   Genes: Ochrobactrum_A_rhizosphaerae_MAG_01__testmultiplegenomes.RAST.CDS.1892 or Ochrobactrum_A_rhizosphaerae_MAG_01__testmultiplegenomes.RAST.CDS.1891 or Ochrobactrum_A_rhizosphaerae_MAG_01__testmultiplegenomes.RAST.CDS.1893

105. hydrogen transport via diffusion extracellular to periplasm
   Hydrogen [cytosol] ⇌ Hydrogen [extracellular space]
   Genes: unknown gene

106. Mercury Hg plus 2 ABC transporter periplasm
   ATP [cytosol] + H2O [cytosol] + Mercury charged 2 [cytosol] → H+ [cytosol] + ADP [cytosol] + Phosphate [cytosol] + Mercury charged 2 [extracellular space]
   Genes: Ochrobactrum_A_rhizosphaerae_MAG_01__testmultiplegenomes.RAST.CDS.1605 or Ochrobactrum_A_rhizosphaerae_MAG_01__testmultiplegenomes.RAST.CDS.1488

107. hydrogenase ubiquinone 8 2 protons periplasm, EC 1.18.99.1
   2 H+ [cytosol] + Hydrogen [cytosol] + Ubiquinone-8 [cytosol] → 2 H+ [extracellular space] + Ubiquinol-8 [cytosol]
   Genes: Ochrobactrum_A_rhizosphaerae_MAG_01__testmultiplegenomes.RAST.CDS.4048

108. maltohexaose transport via ABC system periplasm
   ATP [cytosol] + H2O [cytosol] + Maltohexaose [extracellular space] → H+ [cytosol] + ADP [cytosol] + Phosphate [cytosol] + Maltohexaose [cytosol]
   Genes: Ochrobactrum_A_rhizosphaerae_MAG_01__testmultiplegenomes.RAST.CDS.2790

109. Nitrate reductase Ubiquinol 8 periplasm, EC 1.7.99.4
   2 H+ [cytosol] + Nitrate [cytosol] + Ubiquinol-8 [cytosol] → H2O [cytosol] + 2 H+ [extracellular space] + Ubiquinone-8 [cytosol] + Nitrite [cytosol]
   Genes: Ochrobactrum_A_rhizosphaerae_MAG_01__testmultiplegenomes.RAST.CDS.146 and Ochrobactrum_A_rhizosphaerae_MAG_01__testmultiplegenomes.RAST.CDS.147

110. NADP transhydrogenase periplasm, EC 1.6.1.1
   2 H+ [extracellular space] + NADH [cytosol] + NADP+ [cytosol] → 2 H+ [cytosol] + NAD+ [cytosol] + NADPH [cytosol]
   Genes: (Ochrobactrum_A_rhizosphaerae_MAG_01__testmultiplegenomes.RAST.CDS.595 or Ochrobactrum_A_rhizosphaerae_MAG_01__testmultiplegenomes.RAST.CDS.597) or Ochrobactrum_A_rhizosphaerae_MAG_01__testmultiplegenomes.RAST.CDS.596 or Ochrobactrum_A_rhizosphaerae_MAG_01__testmultiplegenomes.RAST.CDS.598

111. TRANS RXNBWI 115637cemaizeexpCYS
   L-Cysteine [extracellular space] + H+ [extracellular space] ⇌ H+ [cytosol] + L-Cysteine [cytosol]
   Genes: unknown gene

112. S adenosylmethionine permease SAM3
   S-Adenosyl-L-methionine [extracellular space] + H+ [extracellular space] ⇌ H+ [cytosol] + S-Adenosyl-L-methionine [cytosol]
   Genes: unknown gene

113. NADH dehydrogenase ubiquinone 8 35 protons, EC 1.6.5.3
   4.5 H+ [cytosol] + NADH [cytosol] + Ubiquinone-8 [cytosol] → 3.5 H+ [extracellular space] + NAD+ [cytosol] + Ubiquinol-8 [cytosol]
   Genes: Ochrobactrum_A_rhizosphaerae_MAG_01__testmultiplegenomes.RAST.CDS.1168 and Ochrobactrum_A_rhizosphaerae_MAG_01__testmultiplegenomes.RAST.CDS.3229 and Ochrobactrum_A_rhizosphaerae_MAG_01__testmultiplegenomes.RAST.CDS.3230 and Ochrobactrum_A_rhizosphaerae_MAG_01__testmultiplegenomes.RAST.CDS.1164 and (Ochrobactrum_A_rhizosphaerae_MAG_01__testmultiplegenomes.RAST.CDS.3233 or Ochrobactrum_A_rhizosphaerae_MAG_01__testmultiplegenomes.RAST.CDS.1160) and (Ochrobactrum_A_rhizosphaerae_MAG_01__testmultiplegenomes.RAST.CDS.3228 or Ochrobactrum_A_rhizosphaerae_MAG_01__testmultiplegenomes.RAST.CDS.2921) and Ochrobactrum_A_rhizosphaerae_MAG_01__testmultiplegenomes.RAST.CDS.1161 and Ochrobactrum_A_rhizosphaerae_MAG_01__testmultiplegenomes.RAST.CDS.1167 and Ochrobactrum_A_rhizosphaerae_MAG_01__testmultiplegenomes.RAST.CDS.1162 and Ochrobactrum_A_rhizosphaerae_MAG_01__testmultiplegenomes.RAST.CDS.3231 and Ochrobactrum_A_rhizosphaerae_MAG_01__testmultiplegenomes.RAST.CDS.3232 and Ochrobactrum_A_rhizosphaerae_MAG_01__testmultiplegenomes.RAST.CDS.2920 and Ochrobactrum_A_rhizosphaerae_MAG_01__testmultiplegenomes.RAST.CDS.1166 and Ochrobactrum_A_rhizosphaerae_MAG_01__testmultiplegenomes.RAST.CDS.1163

114. Succintate transport via proton symport 3 H
   3 H+ [extracellular space] + Succinate [extracellular space] → 3 H+ [cytosol] + Succinate [cytosol]
   Genes: Ochrobactrum_A_rhizosphaerae_MAG_01__testmultiplegenomes.RAST.CDS.157

115. Lead Pb plus 2 ABC transporter
   ATP [cytosol] + H2O [cytosol] + Pb [cytosol] → H+ [cytosol] + ADP [cytosol] + Phosphate [cytosol] + Pb [extracellular space]
   Genes: Ochrobactrum_A_rhizosphaerae_MAG_01__testmultiplegenomes.RAST.CDS.1605 or Ochrobactrum_A_rhizosphaerae_MAG_01__testmultiplegenomes.RAST.CDS.1488

116. L cystine transport via ABC system, EC 3.A.1.3.-
   ATP [cytosol] + H2O [cytosol] + L Cystine [extracellular space] ⇌ H+ [cytosol] + ADP [cytosol] + Phosphate [cytosol] + L Cystine [cytosol]
   Genes: Ochrobactrum_A_rhizosphaerae_MAG_01__testmultiplegenomes.RAST.CDS.2462 or Ochrobactrum_A_rhizosphaerae_MAG_01__testmultiplegenomes.RAST.CDS.2461 or Ochrobactrum_A_rhizosphaerae_MAG_01__testmultiplegenomes.RAST.CDS.2460

117. Methane Transport
   Methane [extracellular space] ⇌ Methane [cytosol]
   Genes: unknown gene

118. Methanol diffusion
   Methanol [extracellular space] ⇌ Methanol [cytosol]
   Genes: unknown gene

119. phosphate ABC transporter permease protein
   H+ [cytosol] + Diphosphate [cytosol] → H+ [extracellular space] + Diphosphate [extracellular space]
   Genes: Ochrobactrum_A_rhizosphaerae_MAG_01__testmultiplegenomes.RAST.CDS.65

120. 4 Hydroxybenzoate transport via proton symport
   4-Hydroxybenzoate [extracellular space] + H+ [extracellular space] → H+ [cytosol] + 4-Hydroxybenzoate [cytosol]
   Genes: unknown gene

121. Pyridoxal transport
   Pyridoxal [extracellular space] ⇌ Pyridoxal [cytosol]
   Genes: unknown gene

122. Gly Cys ABC transporters, EC 3.A.1.5.-
   ATP [cytosol] + H2O [cytosol] + glycys [extracellular space] → H+ [cytosol] + ADP [cytosol] + Phosphate [cytosol] + glycys [cytosol]
   Genes: (Ochrobactrum_A_rhizosphaerae_MAG_01__testmultiplegenomes.RAST.CDS.1553 or Ochrobactrum_A_rhizosphaerae_MAG_01__testmultiplegenomes.RAST.CDS.1728) or (Ochrobactrum_A_rhizosphaerae_MAG_01__testmultiplegenomes.RAST.CDS.1553 or Ochrobactrum_A_rhizosphaerae_MAG_01__testmultiplegenomes.RAST.CDS.2962 or Ochrobactrum_A_rhizosphaerae_MAG_01__testmultiplegenomes.RAST.CDS.909)

123. phosphonate transporting ATPase, EC 3.6.3.28, 7.3.2.2
   ATP [cytosol] + H2O [cytosol] + ppn [extracellular space] → H+ [cytosol] + ADP [cytosol] + Phosphate [cytosol] + ppn [cytosol]
   Genes: Ochrobactrum_A_rhizosphaerae_MAG_01__testmultiplegenomes.RAST.CDS.4013 or Ochrobactrum_A_rhizosphaerae_MAG_01__testmultiplegenomes.RAST.CDS.4010 or Ochrobactrum_A_rhizosphaerae_MAG_01__testmultiplegenomes.RAST.CDS.4011 or Ochrobactrum_A_rhizosphaerae_MAG_01__testmultiplegenomes.RAST.CDS.4012

124. Nitrate reductase cytochrome c type 2 protons translocated
   3 H+ [extracellular space] + Nitrate [cytosol] + cytcr [cytosol] → H2O [cytosol] + Nitrite [cytosol] + cytcox [cytosol]
   Genes: Ochrobactrum_A_rhizosphaerae_MAG_01__testmultiplegenomes.RAST.CDS.146 or Ochrobactrum_A_rhizosphaerae_MAG_01__testmultiplegenomes.RAST.CDS.147 or Ochrobactrum_A_rhizosphaerae_MAG_01__testmultiplegenomes.RAST.CDS.145

125. ATP phosphohydrolase polar amino acid importing, EC 3.6.3.21
   ATP [cytosol] + H2O [cytosol] + L-Lysine [extracellular space] → H+ [cytosol] + ADP [cytosol] + Phosphate [cytosol] + L-Lysine [cytosol]
   Genes: (Ochrobactrum_A_rhizosphaerae_MAG_01__testmultiplegenomes.RAST.CDS.1755 or Ochrobactrum_A_rhizosphaerae_MAG_01__testmultiplegenomes.RAST.CDS.1855 or Ochrobactrum_A_rhizosphaerae_MAG_01__testmultiplegenomes.RAST.CDS.700) or Ochrobactrum_A_rhizosphaerae_MAG_01__testmultiplegenomes.RAST.CDS.699 or (Ochrobactrum_A_rhizosphaerae_MAG_01__testmultiplegenomes.RAST.CDS.1857 or Ochrobactrum_A_rhizosphaerae_MAG_01__testmultiplegenomes.RAST.CDS.702) or (Ochrobactrum_A_rhizosphaerae_MAG_01__testmultiplegenomes.RAST.CDS.701 or Ochrobactrum_A_rhizosphaerae_MAG_01__testmultiplegenomes.RAST.CDS.1856)

126. L lysine transport out via proton antiport reversible
   H+ [extracellular space] + L-Lysine [cytosol] ⇌ H+ [cytosol] + L-Lysine [extracellular space]
   Genes: Ochrobactrum_A_rhizosphaerae_MAG_01__testmultiplegenomes.RAST.CDS.3593 or Ochrobactrum_A_rhizosphaerae_MAG_01__testmultiplegenomes.RAST.CDS.1400 or Ochrobactrum_A_rhizosphaerae_MAG_01__testmultiplegenomes.RAST.CDS.1670 or Ochrobactrum_A_rhizosphaerae_MAG_01__testmultiplegenomes.RAST.CDS.1472

127. LysineCadaverine antiporter periplasm
   H+ [extracellular space] + L-Lysine [extracellular space] + 1,5-Diaminopentane [cytosol] ⇌ H+ [cytosol] + 1,5-Diaminopentane [extracellular space] + L-Lysine [cytosol]
   Genes: Ochrobactrum_A_rhizosphaerae_MAG_01__testmultiplegenomes.RAST.CDS.104

128. ATP phosphohydrolase polar amino acid importing, EC 3.6.3.21
   ATP [cytosol] + H2O [cytosol] + L-Aspartate [extracellular space] → H+ [cytosol] + ADP [cytosol] + Phosphate [cytosol] + L-Aspartate [cytosol]
   Genes: Ochrobactrum_A_rhizosphaerae_MAG_01__testmultiplegenomes.RAST.CDS.1640

129. TRANS RXNBWI 115637cemaizeexpL ASPARTATE
   H+ [cytosol] + L-Aspartate [cytosol] → L-Aspartate [extracellular space] + H+ [extracellular space]
   Genes: unknown gene

130. L asparate transport via proton symport 3 H
   L-Aspartate [extracellular space] + 3 H+ [extracellular space] ⇌ 3 H+ [cytosol] + L-Aspartate [cytosol]
   Genes: Ochrobactrum_A_rhizosphaerae_MAG_01__testmultiplegenomes.RAST.CDS.157

131. nonpolar amino acid transporting ATPase, EC 3.6.3.22
   ATP [cytosol] + H2O [cytosol] + L-Proline [extracellular space] → H+ [cytosol] + ADP [cytosol] + Phosphate [cytosol] + L-Proline [cytosol]
   Genes: Ochrobactrum_A_rhizosphaerae_MAG_01__testmultiplegenomes.RAST.CDS.2604 or Ochrobactrum_A_rhizosphaerae_MAG_01__testmultiplegenomes.RAST.CDS.2605 or Ochrobactrum_A_rhizosphaerae_MAG_01__testmultiplegenomes.RAST.CDS.2606

132. L proline transport via diffusion extracellular to periplasm
   L-Proline [cytosol] ⇌ L-Proline [extracellular space]
   Genes: Ochrobactrum_A_rhizosphaerae_MAG_01__testmultiplegenomes.RAST.CDS.2559 or Ochrobactrum_A_rhizosphaerae_MAG_01__testmultiplegenomes.RAST.CDS.1842

133. TRANS RXNBWI 115637cemaizeexpPRO
   H+ [extracellular space] + L-Proline [extracellular space] → H+ [cytosol] + L-Proline [cytosol]
   Genes: Ochrobactrum_A_rhizosphaerae_MAG_01__testmultiplegenomes.RAST.CDS.2559 or Ochrobactrum_A_rhizosphaerae_MAG_01__testmultiplegenomes.RAST.CDS.1842

134. RXNBWI 115367ce
   ATP [cytosol] + H2O [cytosol] + Co2+ [extracellular space] → H+ [cytosol] + ADP [cytosol] + Phosphate [cytosol] + Co2+ [cytosol]
   Genes: Ochrobactrum_A_rhizosphaerae_MAG_01__testmultiplegenomes.RAST.CDS.2087 or Ochrobactrum_A_rhizosphaerae_MAG_01__testmultiplegenomes.RAST.CDS.2086 or Ochrobactrum_A_rhizosphaerae_MAG_01__testmultiplegenomes.RAST.CDS.2088

135. cobalt Co plus 2 transport via diffusion extracellular to periplasm
   Co2+ [cytosol] ⇌ Co2+ [extracellular space]
   Genes: Ochrobactrum_A_rhizosphaerae_MAG_01__testmultiplegenomes.RAST.CDS.652

136. spermidine transport via ABC system, EC 3.6.3.31
   ATP [cytosol] + H2O [cytosol] + Spermidine [extracellular space] → H+ [cytosol] + ADP [cytosol] + Phosphate [cytosol] + Spermidine [cytosol]
   Genes: Ochrobactrum_A_rhizosphaerae_MAG_01__testmultiplegenomes.RAST.CDS.3608 and Ochrobactrum_A_rhizosphaerae_MAG_01__testmultiplegenomes.RAST.CDS.1228 and Ochrobactrum_A_rhizosphaerae_MAG_01__testmultiplegenomes.RAST.CDS.1229 and (Ochrobactrum_A_rhizosphaerae_MAG_01__testmultiplegenomes.RAST.CDS.1227 or Ochrobactrum_A_rhizosphaerae_MAG_01__testmultiplegenomes.RAST.CDS.2468) and (Ochrobactrum_A_rhizosphaerae_MAG_01__testmultiplegenomes.RAST.CDS.3613 or Ochrobactrum_A_rhizosphaerae_MAG_01__testmultiplegenomes.RAST.CDS.3284)

137. spermidine transport in via proton antiport
   H+ [extracellular space] + Spermidine [cytosol] ⇌ H+ [cytosol] + Spermidine [extracellular space]
   Genes: unknown gene

138. TRANS RXN 187ce, EC 1.A.1.-.-
   Potassium [cytosol] → Potassium [extracellular space]
   Genes: Ochrobactrum_A_rhizosphaerae_MAG_01__testmultiplegenomes.RAST.CDS.3196

139. TRANS RXN 3ce, EC 2.A.37.-.-
   H+ [extracellular space] + Potassium [extracellular space] ⇌ H+ [cytosol] + Potassium [cytosol]
   Genes: Ochrobactrum_A_rhizosphaerae_MAG_01__testmultiplegenomes.RAST.CDS.2056 or Ochrobactrum_A_rhizosphaerae_MAG_01__testmultiplegenomes.RAST.CDS.3586 or Ochrobactrum_A_rhizosphaerae_MAG_01__testmultiplegenomes.RAST.CDS.3983

140. K plus importing ATPase, EC 3.6.3.10, 3.6.3.12, 7.2.2.d
   ATP [cytosol] + H2O [cytosol] + Potassium [extracellular space] → H+ [cytosol] + ADP [cytosol] + Phosphate [cytosol] + Potassium [cytosol]
   Genes: Ochrobactrum_A_rhizosphaerae_MAG_01__testmultiplegenomes.RAST.CDS.2928 or Ochrobactrum_A_rhizosphaerae_MAG_01__testmultiplegenomes.RAST.CDS.2927 or Ochrobactrum_A_rhizosphaerae_MAG_01__testmultiplegenomes.RAST.CDS.2930

141. Copper transporting ATPase, EC 3.6.3.-, 3.6.3.4, 3.A.3.-.-
   ATP [cytosol] + H2O [cytosol] + Copper [cytosol] → H+ [cytosol] + ADP [cytosol] + Phosphate [cytosol] + Copper [extracellular space]
   Genes: Ochrobactrum_A_rhizosphaerae_MAG_01__testmultiplegenomes.RAST.CDS.1605 or Ochrobactrum_A_rhizosphaerae_MAG_01__testmultiplegenomes.RAST.CDS.1488 or Ochrobactrum_A_rhizosphaerae_MAG_01__testmultiplegenomes.RAST.CDS.2849

142. Copper transport via ABC system
   ATP [cytosol] + H2O [cytosol] + Copper [extracellular space] → H+ [cytosol] + ADP [cytosol] + Phosphate [cytosol] + Copper [cytosol]
   Genes: Ochrobactrum_A_rhizosphaerae_MAG_01__testmultiplegenomes.RAST.CDS.1488 or Ochrobactrum_A_rhizosphaerae_MAG_01__testmultiplegenomes.RAST.CDS.1605 or Ochrobactrum_A_rhizosphaerae_MAG_01__testmultiplegenomes.RAST.CDS.2849

143. TRANS RXN 141ce, EC 1.A.35.-.-
   Magnesium [cytosol] ⇌ Magnesium [extracellular space]
   Genes: Ochrobactrum_A_rhizosphaerae_MAG_01__testmultiplegenomes.RAST.CDS.652

144. Mg2 plus importing ATPase, EC 3.6.3.2, 7.2.2.m
   ATP [cytosol] + H2O [cytosol] + Magnesium [extracellular space] → H+ [cytosol] + ADP [cytosol] + Phosphate [cytosol] + Magnesium [cytosol]
   Genes: unknown gene

Subsystem: Transport